AGORA2 Campylobacter jejuni subsp jejuni CG8486: Lysine metabolism
Organism: Campylobacter jejuni subsp jejuni CG8486
10 reactions and 11 genes.

1. 4-hydroxy-tetrahydrodipicolinate synthase (4HTHDS)
   L-Aspartate 4-semialdehyde + Pyruvate <=> 4-hydroxy-tetrahydrodipicolinate + H2O + H+  (cytosol)
   Genes: 398000.3.1795.peg or 398000.3.323.peg

2. 4-hydroxy-tetrahydrodipicolinate reductase (4HTHDR)
   4-hydroxy-tetrahydrodipicolinate + H+ + NADH <=> H2O + NAD+ + 2,3,4,5-Tetrahydrodipicolinate  (cytosol)
   Genes: 398000.3.983.peg

3. tetrahydrodipicolinate succinylase (THDPS), EC 2.3.1.117
   H2O + Succinyl-CoA + 2,3,4,5-Tetrahydrodipicolinate => CoA + N-Succinyl-2-L-amino-6-oxoheptanedioate  (cytosol)
   Genes: 398000.3.190.peg
   MetaNetX MNXR5036

4. succinyldiaminopimelate transaminase (SDPTA), EC 2.6.1.17
   2-Oxoglutarate + N-Succinyl-LL-2,6-diaminoheptanedioate <=> L-glutamate + N-Succinyl-2-L-amino-6-oxoheptanedioate  (cytosol)
   Genes: 398000.3.1010_8.peg
   MetaNetX MNXR32377

5. Acetyl-L,L-diaminopimelate aminotransferase (ACEDIPIT), EC 2.6.1.-
   2-Oxoglutarate + N6-Acetyl-LL-2,6-diaminoheptanedioate <=> N Acetyl L 2 amino 6 oxopimelate + L-glutamate  (cytosol)
   Genes: 398000.3.466.peg
   MetaNetX MNXR36038

6. N-acetyl-L,L-diaminopimelate deacetylase (DAPDA), EC 3.5.1.47
   H2O + N6-Acetyl-LL-2,6-diaminoheptanedioate <=> LL-2,6-Diaminoheptanedioate + Acetate  (cytosol)
   Genes: 398000.3.107_17.peg
   MetaNetX MNXR6536

7. diaminopimelate epimerase (DAPE), EC 5.1.1.7
   LL-2,6-Diaminoheptanedioate <=> meso-2,6-Diaminoheptanedioate  (cytosol)
   Genes: Cj8486_1567
   MetaNetX MNXR1432

8. diaminopimelate decarboxylase (DAPDC), EC 4.1.1.20
   meso-2,6-Diaminoheptanedioate + H+ => CO2 + L-lysine  (cytosol)
   Genes: Cj8486_0304
   MetaNetX MNXR1430

9. lysine decarboxylase (LYSDC), EC 4.1.1.18
   H+ + L-lysine => 1,5-Diaminopentane + CO2  (cytosol)
   Genes: Cj8486_0781c
   MetaNetX MNXR3346

10. succinyl-diaminopimelate desuccinylase (SDPDS), EC 3.5.1.18
   H2O + N-Succinyl-LL-2,6-diaminoheptanedioate => LL-2,6-Diaminoheptanedioate + Succinate  (cytosol)
   Genes: 398000.3.566.peg
   MetaNetX MNXR4792

Genes: 398000.3.983.peg, 398000.3.1795.peg, 398000.3.323.peg, 398000.3.466.peg, 398000.3.107_17.peg, Cj8486_0304, Cj8486_1567, Cj8486_0781c, 398000.3.566.peg, 398000.3.1010_8.peg, 398000.3.190.peg